Pichia pastoris genome-scale metabolic model (pkocabas80/iPichia2): Cysteine Metabolism
Organism: Komagataella pastoris
6 reactions and 7 genes.

reaction | equation | compartment | EC | gene rule | PMID
sulfate adenylyltransferase (ADP) | h+ + ADP + sulfate <-> phosphate + adenosine 5'-phosphosulfate | cytosol | 2.7.7.5 | PAS_chr1-1_0323 | -
adenylyl-sulfate kinase | ATP + adenosine 5'-phosphosulfate -> h+ + ADP + 3'-phosphoadenylyl sulfate | cytosol | 2.7.1.25 | PAS_chr3_0667 | -
3',5'-bisphosphate nucleotidase | H2O + adenosine 3',5'-bisphosphate -> phosphate + AMP | cytosol | 3.1.3.7 | PAS_chr2-1_0547 | -
cysteine synthase | o-acetyl-l-serine + hydrogen sulfide -> h+ + acetate + l-cysteine | cytosol | 2.5.1.47 | PAS_chr4_0330 | -
sulfate adenylyltransferase | h+ + ATP + sulfate -> diphosphate + adenosine 5'-phosphosulfate | cytosol | 2.7.2.4 | PAS_chr1-4_0253 | -
sulfite reductase (NADPH2) | 3 H2O + 3 NADP+ + hydrogen sulfide <-> 5 h+ + 3 NADPH + sulfite | cytosol | 1.8.1.2 | PAS_chr4_0369 and PAS_chr3_1084 | -